Glycolysis in an organism or community that the file does not name
Subsystem of P3_E10 (Mvgnu/glyclact), a genome-scale metabolic model of an organism or community that the file does not name. It holds 3 reactions and 5 genes.
The model file names no subsystems; reactions are grouped by the subsystem or pathway that their identifiers have in BiGG, VMH, KEGG or MetaCyc, so a group may be only a fragment of its pathway.

1. Dehydrogluconokinase, EC 2.7.1.13
   2-Dehydro-D-gluconate + ATP + 2 H+ => 6-Phospho-2-dehydro-D-gluconate + ADP  (cytosol)
   Genes: CIOKGNMK_02451
   Rhea 10788, 10789; KEGG R02658; MetaNetX MNXR94789

2. Phosphogluconate 2 dehydrogenase, EC 1.1.1.43
   6-Phospho-2-dehydro-D-gluconate + NADPH <=> 6-Phospho-D-gluconate + 2 H+ + NADP+  (cytosol)
   Genes: CIOKGNMK_04547
   Rhea 16817, 16818; KEGG R02034; MetaNetX MNXR102540

3. Gluconate 2 dehydrogenase  periplasm
   D-Gluconate [periplasm] + Ubiquinone-8 [cytosol] <=> 2-Dehydro-D-gluconate [periplasm] + Ubiquinol-8 [cytosol]
   Genes: CIOKGNMK_02152 and CIOKGNMK_02153 and CIOKGNMK_02154

Genes: CIOKGNMK_02451, CIOKGNMK_02152, CIOKGNMK_02153, CIOKGNMK_02154, CIOKGNMK_04547